Lactobacillus parabuchneri strain FAM23164 (Tjmoutinho/Lactobacillus): Glyoxylate and dicarboxylate metabolism
Organism: Lentilactobacillus parabuchneri
8 reactions and 7 genes.
The model file names no subsystems; reactions are grouped by the subsystem or pathway that their identifiers have in BiGG, VMH, KEGG or MetaCyc, so a group may be only a fragment of its pathway.

1. (R)-Glycerate:NAD+ oxidoreductase, EC 1.1.1.60
   NAD + Glycerate <-> NADH + H+ + Tartronate semialdehyde  (cytosol)
   Genes: 152331_._30_._peg_._272 or 152331_._30_._peg_._272

2. (R)-Glycerate:NADP+ oxidoreductase, EC 1.1.1.60
   NADP + Glycerate <-> NADPH + H+ + Tartronate semialdehyde  (cytosol)
   Genes: 152331_._30_._peg_._272 or 152331_._30_._peg_._272

3. Glycolate:NADP+ oxidoreductase, EC 1.1.1.26, 1.1.1.79
   NADP + Glycolate <-> NADPH + Glyoxalate + H+  (cytosol)
   Genes: 152331_._30_._peg_._746 and 152331_._30_._peg_._746

4. Glycolate:NAD+ oxidoreductase, EC 1.1.1.26, 1.1.1.29, 1.1.99.14
   NAD + Glycolate <-> NADH + Glyoxalate + H+  (cytosol)
   Genes: (152331_._30_._peg_._746 and 152331_._30_._peg_._746) or 152331_._30_._peg_._746

5. 4-hydroxy-2-oxoglutarate glyoxylate-lyase (pyruvate-forming), EC 4.1.3.16, 4.1.3.42
   4-Hydroxy-2-oxoglutarate <-> Pyruvate + Glyoxalate  (cytosol)
   Genes: ((152331_._30_._peg_._872 or 152331_._30_._peg_._924) and (152331_._30_._peg_._872 or 152331_._30_._peg_._924)) or (152331_._30_._peg_._872 or 152331_._30_._peg_._924)

6. glycine synthase, EC 1.4.4.2, 1.8.1.4, 2.1.2.10
   NAD + Glycine + Tetrahydrofolate <-> NADH + CO2 + NH3 + 5-10-Methylenetetrahydrofolate  (cytosol)
   Genes: 152331_._30_._peg_._555

7. Formate:NAD+ oxidoreductase, EC 1.17.1.9, 1.2.1.2
   NAD + Formate -> NADH + CO2  (cytosol)
   Genes: 152331_._30_._peg_._944

8. hydroxypyruvate carboxy-lyase (glycolaldehyde-forming), EC 4.1.1.40
   H+ + Hydroxypyruvate <-> CO2 + Glycolaldehyde  (cytosol)
   Genes: 152331_._30_._peg_._1598